Path2Models BMID000000140466: Tetracycline biosynthesis
Organism: Macaca mulatta
1 reaction and 2 genes.
The model assigns no subsystems; reactions are grouped by the KEGG pathway of their KEGG reaction, so a group may be only a fragment of its pathway. Arrows are two-way because the pipeline did not curate directions.

1. Acetyl-CoA:carbon-dioxide ligase (ADP-forming), EC 6.4.1.2
   H(+) + malonyl-CoA(5-) + ADP + phosphate ⇌ acetyl-CoA(4-) + ATP + bicarbonate  (intracellular)
   Genes: ACACB or ACACA